AGORA 1.03 Haemophilus parainfluenzae T3T1: Tetrahydrobiopterin metabolism
Organism: Haemophilus parainfluenzae T3T1
3 reactions and 2 genes.

1. 6, 7-Dihydropteridine Reductase, EC 1.5.1.34
   6,7-dihydrobiopterin + H+ + NADH → NAD+ + 5,6,7,8-tetrahydrobiopterin  (cytosol)
   Genes: g.3441.peg.351

2. GTP Cyclohydrolase I, EC 3.5.4.16
   GTP + H2O → 7,8-dihydroneopterin 3-triphosphate(4-) + Formate + H+  (cytosol)
   Genes: 862965.3.peg.1796

3. NADPH:6, 7-Dihydropteridine Oxidoreductase Ec:1.5.1.34
   6,7-dihydrobiopterin + H+ + NADPH → NADP+ + 5,6,7,8-tetrahydrobiopterin  (cytosol)
   Genes: g.3441.peg.351

Genes: g.3441.peg.351, 862965.3.peg.1796